Genome-scale model of Yarrowia lipolytica W29 (yhong075-sketch/iyali26_gem): Butanoate metabolism
Organism: Yarrowia lipolytica
5 reactions and 3 genes.

- 2-oxoglutarate + 4-Aminobutanoate <-> L-glutamate + Succinate semialdehyde + H+_p+1 in the cytoplasm. 4-aminobutanoate:2-oxoglutarate aminotransferase (EC 2.6.1.19), encoded by YALI1_E21915g.
- H2O + NADP(+)_C21H28N7O17P3 + Succinate semialdehyde -> NADPH + succinate in the cytoplasm. Succinate-semialdehyde:NADP+ oxidoreductase (EC 1.2.1.16), encoded by YALI1_F33681g.
- L-glutamate -> CO2 + gamma-aminobutyrate in the cytoplasm. glutamate decarboxylase (EC 4.1.1.15), encoded by YALI1_F11827g.
- 2-oxoglutarate + gamma-aminobutyrate -> L-glutamate + succinic semialdehyde + H+_p+1 in the cytoplasm. 4-aminobutyrate transaminase (EC 2.6.1.19), encoded by YALI1_E21915g.
- H2O + NADP(+)_C21H28N7O17P3 + succinic semialdehyde -> NADPH + succinate in the cytoplasm. succinate-semialdehyde dehydrogenase (NADP) (EC 1.2.1.16), encoded by YALI1_F33681g.